Cardiolipin Biosynthesis CL(i-13:0/i-15:0/i-15:0/i-24:0) (SMP0058042, PW058967)

Organism: Homo sapiens
Category: Disease

Description
Cardiolipin (CL) is an important component of the inner mitochondrial membrane where it constitutes about 20% of the total lipid composition. It is essential for the optimal function of numerous enzymes that are involved in mitochondrial energy metabolism. (Wikipedia) Cardiolipin biosynthesis occurs mainly in the mitochondria, but there also exists an alternative synthesis route for CDP-diacylglycerol that takes place in the endoplasmic reticulum. This second route may supplement this pathway. All membrane-localized enzymes are coloured dark green in the image. First, dihydroxyacetone phosphate (or glycerone phosphate) from glycolysis is used by the cytosolic enzyme glycerol-3-phosphate dehydrogenase [NAD(+)] to synthesize sn-glycerol 3-phosphate. Second, the mitochondrial outer membrane enzyme glycerol-3-phosphate acyltransferase esterifies an acyl-group to the sn-1 position of sn-glycerol 3-phosphate to form 1-acyl-sn-glycerol 3-phosphate (lysophosphatidic acid or LPA). Third, the enzyme 1-acyl-sn-glycerol-3-phosphate acyltransferase converts LPA into phosphatidic acid (PA or 1,2-diacyl-sn-glycerol 3-phosphate) by esterifying an acyl-group to the sn-2 position of the glycerol backbone. PA is then transferred to the inner mitochondrial membrane to continue cardiolipin synthesis. Fourth, magnesium-dependent phosphatidate cytidylyltransferase catalyzes the conversion of PA into CDP-diacylglycerol. Fifth, CDP-diacylglycerol--glycerol-3-phosphate 3-phosphatidyltransferase synthesizes phosphatidylglycerophosphate (PGP). Sixth, phosphatidylglycerophosphatase and protein-tyrosine phosphatase dephosphorylates PGP to form phosphatidylglycerol (PG). Last, cardiolipin synthase catalyzes the synthesis of cardiolipin by transferring a phosphatidyl group from a second CDP-diacylglycerol to PG. It requires a divalent metal cation cofactor. Newly synthesized cardiolipins undergo remodeling, a process carried out by the enzyme tafazzin. A mutated tafazzin gene disrupts this post-synthetic remodeling and causes Barth syndrome (BTHS), an X-linked human disease (PMID: 16973164). BTHS patients seem to lack acyl specificity and consequently, many potential cardiolipin species can exist (PMID: 16226238).

Steps
1. NADH + Dihydroxyacetone phosphate + Hydrogen Ion => NAD + Glycerol 3-phosphate; catalysed by Glycerol-3-phosphate dehydrogenase [NAD(+)], cytoplasmic (GPD1)
2. Isotridecanoyl-CoA + Glycerol 3-phosphate => Coenzyme A + LPA(i-13:0/0:0); catalysed by Glycerol-3-phosphate acyltransferase 1, mitochondrial (GPAM)
3. LPA(i-13:0/0:0) + Isopentadecanoyl-CoA => Coenzyme A + PA(i-13:0/i-15:0); catalysed by 1-acyl-sn-glycerol-3-phosphate acyltransferase epsilon (AGPAT5)
4. PA(i-13:0/i-15:0) + Cytidine triphosphate => CDP-DG(i-13:0/i-15:0) + Pyrophosphate; catalysed by Phosphatidate cytidylyltransferase 2 (CDS2); EC 2.7.7.41
5. CDP-DG(i-13:0/i-15:0) + Glycerol 3-phosphate => Cytidine monophosphate + PGP(i-13:0/i-15:0); catalysed by CDP-diacylglycerol--glycerol-3-phosphate 3-phosphatidyltransferase, mitochondrial (PGS1); EC 2.7.8.5
6. Water + PGP(i-13:0/i-15:0) => PG(i-13:0/i-15:0) + Phosphate; catalysed by Phosphatidylglycerophosphatase and protein-tyrosine phosphatase 1 (PTPMT1)
7. PG(i-13:0/i-15:0) + CDP-DG(i-15:0/i-24:0) => Cytidine monophosphate + CL(i-13:0/i-15:0/i-15:0/i-24:0); catalysed by Cardiolipin synthase (CRLS1)

Linked pathways
Glycolysis via Dihydroxyacetone phosphate

Proteins
Phosphatidate cytidylyltransferase 2 (CDS2, O95674); Cardiolipin synthase (CRLS1, Q9UJA2); CDP-diacylglycerol--glycerol-3-phosphate 3-phosphatidyltransferase, mitochondrial (PGS1, Q32NB8); Glycerol-3-phosphate acyltransferase 1, mitochondrial (GPAM, Q9HCL2); Glycerol-3-phosphate dehydrogenase [NAD(+)], cytoplasmic (GPD1, P21695); Phosphatidylglycerophosphatase and protein-tyrosine phosphatase 1 (PTPMT1, Q8WUK0); 1-acyl-sn-glycerol-3-phosphate acyltransferase epsilon (AGPAT5, Q9NUQ2)

Metabolites
CDP-DG(i-13:0/i-15:0); CDP-DG(i-15:0/i-24:0); CL(i-13:0/i-15:0/i-15:0/i-24:0); Coenzyme A; Cytidine monophosphate; Cytidine triphosphate; Dihydroxyacetone phosphate; Glycerol 3-phosphate; Hydrogen Ion; Isopentadecanoyl-CoA; Isotridecanoyl-CoA; LPA(i-13:0/0:0); NAD; NADH; PA(i-13:0/i-15:0); PG(i-13:0/i-15:0); PGP(i-13:0/i-15:0); Phosphate; Pyrophosphate; Water

References
PMID 16678169, PMID 21173190, PMID 22409430, PMID 18238778, PMID 16460752, PMID 24549054, PMID 7772607, PMID 14702039, PMID 17974005